One subsystem of KBase model GCF_000009605.1, a genome-scale metabolic model of Buchnera aphidicola str. APS (Acyrthosiphon pisum): 9 reactions and 5 genes.
The model file names no subsystems; reactions are grouped by the subsystem or pathway that their identifiers have in BiGG, VMH, KEGG or MetaCyc, so a group may be only a fragment of its pathway.

reaction | equation | compartment | EC | gene rule | PMID
N-Ribosylnicotinamide:orthophosphate ribosyltransferase | Phosphate + N-Ribosylnicotinamide ⇌ H+ + Nicotinamide + Ribose 1-phosphate | cytosol | 2.4.2.1 | BU541 | -
Nicotinate D-ribonucleoside:orthophosphate ribosyltransferase | Phosphate + Nicotinate D-ribonucleoside ⇌ H+ + Niacin + Ribose 1-phosphate | cytosol | 2.4.2.1 | BU541 | -
Nicotinate D-ribonucleotide:diphosphate phosphoribosyltransferase | PPi + Nicotinate ribonucleotide ⇌ PRPP + Niacin | cytosol | 2.4.2.11 | BU361 | -
Nicotinate-nucleotide:pyrophosphate phosphoribosyltransferase (carboxylating) | H+ + PRPP + Quinolinate → CO2 + PPi + Nicotinate ribonucleotide | cytosol | 2.4.2.19 | - | -
ATP:nicotinamide-nucleotide adenylyltransferase | ATP + Nicotinate ribonucleotide ⇌ PPi + Deamido-NAD | cytosol | 2.7.7.1, 2.7.7.18 | BU446 | -
deamido-NAD+:ammonia ligase (AMP-forming) | ATP + NH3 + Deamido-NAD → NAD + PPi + AMP + 2 H+ | cytosol | 6.3.1.5, 6.3.5.1 | BU174 | -
ATP:NAD+ 2'-phosphotransferase | ATP + NAD ⇌ NADP + ADP + H+ | cytosol | 2.7.1.23 | BU185 | -
L-aspartate:oxygen oxidoreductase | O2 + L-Aspartate → H2O2 + H+ + Iminoaspartate | cytosol | 1.4.3.16 | - | -
glycerone phosphate:iminosuccinate alkyltransferase (cyclizing) | Glycerone-phosphate + Iminoaspartate → 2 H2O + Phosphate + Quinolinate | cytosol | 2.5.1.72 | - | -

Subsystem: Nicotinate and nicotinamide metabolism